2702.425 (emmamglass/bacterialvaginosis_interactions): Reactions with no subsystem
Organism: Gardnerella vaginalis
91 reactions and 50 genes.
Gene identifiers with a prefix, such as lagl:BEN83_03485, appear to be sequence matches in KEGG and can belong to other species.

reaction | equation | compartment | EC | gene rule | PMID
N-Acetylmuramoyl-Ala amidohydrolase | N-Acetylmuramoyl-Ala + H2O <=> N-Acetyl-D-muramoate + L-Alanine | cytosol | 3.5.1.28 | lagl:BEN83_03485 or aft:BBF96_05200 or cth:Cthe_0605 or aur:HMPREF9243_1865 | -
aminopeptidase (ala-his) | L-ala-L-his + H2O <=> L-Histidine + L-Alanine | cytosol | - | - | -
Ornithine Ketoacid Aminotransferase | Pyruvate + Ornithine <=> L-Alanine + L-Glutamate5-semialdehyde | cytosol | 2.6.1.13 | - | -
aminopeptidase (met-ala) | L-met-L-ala + H2O <=> L-Alanine + L-Methionine | cytosol | - | - | -
Protein biosynthesis | 0.5 L-Alanine + 0.25 L-Arginine + 0.5 L-Asparagine + 0.5 L-Aspartate + 0.05 L-Cysteine + 0.25 L-Glutamine + 0.5 L-Glutamate + 0.5 Glycine + 0.05 L-Histidine + 0.5 L-Isoleucine + 0.5 L-Leucine + 0.5 L-Lysine + 0.25 L-Methionine + 0.5 L-Phenylalanine + 0.25 L-Proline + 0.5 L-Serine + 0.5 L-Threonine + 0.05 L-Tryptophan + 0.25 L-Tyrosine + 0.5 L-Valine + H2O + 20 ATP => Protein biosynthesis + 20 ADP + 20 Phosphate | cytosol | - | - | -
Biomass Reaction | 0.4 Protein biosynthesis + 0.15 RNA transcription + 0.05 DNA replication + 0.05 Lipid + 0.2 Cell Wall polymer + 0.2 Cofactor Pool + 20 H2O + 20 ATP => Biomass + 20 ADP + 20 Phosphate | cytosol | - | - | -
aminopeptidase (ala-leu) | L-ala-L-leu + H2O <=> L-Alanine + L-Leucine | cytosol | - | - | -
aminopeptidase (ala-gln) | L-ala-L-gln + H2O <=> L-Alanine + L-Glutamine | cytosol | - | - | -
para-aminobenzoate synthetase component II | L-Glutamine + Chorismate => Pyruvate + L-Glutamate + H+ + ABEE | cytosol | - | - | -
(S)-2-Acetolactate pyruvate-lyase (carboxylating) | 2-Hydroxyethyl-ThPP + Pyruvate <=> (2S)-2-hydroxy-2-methyl-3-oxobutanoate + TPP | cytosol | 2.2.1.6 | gvg:HMPREF0421_20896 | -
(S)-2-Aceto-2-hydroxybutanoate pyruvate-lyase (carboxylating) | 2-Oxobutyrate + 2-Hydroxyethyl-ThPP <=> 2-Aceto-2-hydroxybutanoate + TPP | cytosol | 2.2.1.6 | gvg:HMPREF0421_20896 | -
2-Acetolactate pyruvate-lyase (carboxylating) | Pyruvate + 2-Hydroxyethyl-ThPP <=> TPP + ALCTT | cytosol | 2.2.1.6 | gvg:HMPREF0421_20896 | -
Pyruvate Oxidase (2) | H2O + 1.5 O2 + Phosphate + Pyruvate + H+ <=> CO2 + 2 H2O2 + Acetylphosphate | cytosol | - | - | -
Cofactor Pool | 0.005 ABEE + 0.005 Mn2+ + 0.005 Na+ + 0.005 Fe2+ + 0.005 K+ + 0.005 BIOT + 0.005 PAN + 0.005 Pyridoxol + 0.005 Folate + 0.005 Nicotinamide + 0.005 Riboflavin + 0.005 Thiamin + 0.005 Co2+ + 0.005 Mg + 0.005 Ca2+ + 0.005 Cl- + 0.005 Acetyl-CoA + 0.0005 CoA + 0.0005 FAD + 0.005 NAD + 0.005 NADH + 0.005 NADP + 0.005 NADPH + 0.005 ATP + 0.005 ADP + 0.5 Phosphate + 0.005 PPi + 0.005 GTP + 0.005 GDP => Cofactor Pool | cytosol | - | - | -
O3-Acetyl-L-serine acetate-lyase (adding hydrogen sulfide) | H2S2O3 + O-Acetyl-L-serine + trdrd <=> Acetate + Sulfite + L-Cysteine + trdox + H+ | cytosol | 2.5.1.47, 2.5.1.49 | pfla:Pflav_073950 or gvg:HMPREF0421_21031 | -
Citrate Oxaloacetate-Lyase (Forming Acetate From The Pro-S Carboxymethyl Group Of Citrate) | Citrate <=> Acetate + Oxaloacetate | cytosol | 4.1.3.6 | - | -
Amp,Sulfite:Thioredoxin-Disulfide Oxidoreductase(Adenosine-5'-Phosphosulfate-Forming) | APS + trdrd <=> AMP + H+ + Sulfite + trdox | cytosol | 1.8.4.10 | - | -
Hydrogen Sulfide Nadp Oxidoreductase | 3 H2O + NADP + H2S <=> NADPH + 5 H+ + Sulfite | cytosol | - | - | -
biotin synthase (ala-L producing) | L-Cysteine + Dethiobiotin => L-Alanine + 2 H+ + BIOT | cytosol | - | - | -
Pled | 2 GTP <=> cdiGMP + 2 PPi + 2 H+ | cytosol | 2.7.7.65 | cap:CLDAP_13880 or pcay:FRD00_28285 or mbu:Mbur_1899 or bsed:DN745_08300 or bmx:BMS_2753 or gba:J421_2715 | -
Udp-Glucose:1,2-Diacyl-3-O-(Alpha-D-Glucopyranosyl)-Sn-Glycerol (1->2) Glucosyltransferase | 1,2-Diacyl-3-O-(alpha-D-glucopyranosyl)-sn-glycerol + UDP-glucose <=> Glcalpha1->2Glcalpha1->3acyl2Gro + UDP | cytosol | 2.4.1.208 | fma:FMG_0874 | -
Monocarboxylic acid amide amidohydrolase | Monocarboxylic acid amide + H2O <=> Carboxylic acid + NH3 | cytosol | 3.5.1.4 | vei:Veis_0353 or lagg:B0E33_10030 | -
Atp:L-Selenomethione S-Adenosyltransferase | Selenomethionine + H2O + ATP <=> Se-Adenosylselenomethionine + Phosphate + PPi + H+ | cytosol | 2.5.1.6 | geq:CG018_04705 or gvh:HMPREF9231_0802 | -
ATP:adenylylsulfate 3'-phosphotransferase | Adenylylselenate + ATP <=> 3'-Phosphoadenylylselenate + ADP + H+ | cytosol | 2.7.1.25 | azt:TSH58p_03810 or rpe:RPE_1761 or pmob:HG718_01310 or gak:X907_0578 or abq:ABAZ39_06030 | -
R05617_c | 14 Farnesylfarnesylgeraniol + 37 1-4-Dihydroxy-2-naphthoate <=> 47 2dmmq7 + 27 CO2 + 14 PPi + 135 H+ | cytosol | - | gvh:HMPREF9231_0993 | -
Alpha-Amylase, Amy3, Putative / 1,4-Alpha-D-Glucan Glucanohydrolase, Putative | Starch <=> Dextrin | cytosol | 3.2.1.1 | gvh:HMPREF9231_1307 or gvg:HMPREF0421_20579 | -
Glycodeoxycholate amidohydrolase | Glycodeoxycholate + H2O <=> Deoxycholate + Glycine | cytosol | 3.5.1.24 | metg:HT051_02635 | -
Taurodeoxycholate amidohydrolase | Taurodeoxycholate + H2O <=> Taurine + Deoxycholate | cytosol | 3.5.1.24 | metg:HT051_02635 | -
Fructokinase | ATP + D-Fructose <=> ADP + H+ + D-fructose-6-phosphate | cytosol | 2.7.1.1, 2.7.1.4 | gvh:HMPREF9231_0350 | -
Glucose 6-Phosphate Dehydrogenase (G6P-A) | NADP + 6-O-phosphonato-alpha-D-glucopyranose <=> NADPH + H+ + 6-phospho-D-glucono-1-5-lactone | cytosol | 1.1.1.49 | gvg:HMPREF0421_21326 | -
ATP:N-acetyl-D-glucosamine 1-phosphotransferase | N-Acetyl-beta-D-glucosamine + ATP <=> 2-acetamido-2-deoxy-1-O-phosphonato-alpha-D-glucopyranose + ADP + H+ | cytosol | 2.7.1.162 | mro:MROS_1678 | -
Os03g0599800 protein | UDP-L-arabinofuranose <=> UDP-L-arabinose | cytosol | 5.4.99.30 | lacy:A4V08_23345 or gvg:HMPREF0421_20414 | -
Se-Adenosylselenohomocysteine hydrolase | Se-Adenosylselenohomocysteine + H2O <=> Selenohomocysteine + Adenosine | cytosol | 3.3.1.1 | gvg:HMPREF0421_20382 | -
Cyanoglycoside glucohydrolase | Cyanoglycoside + H2O <=> Cyanohydrin + D-Glucose | cytosol | 3.2.1.21 | now:GBF35_11770 or noa:BKM31_32915 | -
B-Galactosidase | D-Glucose + Galactose => LACT + H2O | cytosol | 3.2.1.108, 3.2.1.23 | lrs:PX52LOC_03356 or gvh:HMPREF9231_1385 or bbp:BBPR_0482 or alus:STSP2_02529 or gvg:HMPREF0421_21247 | -
Udp Glucose Nad 6 Oxidoreductase | H2O + NAD + UDP-glucose => UDPglucuronate + NADH + 4 H+ | cytosol | - | sst:SSUST3_0748 | -
tRNA-guanine:queuine tRNA-ribosyltransferase | Base Q + tRNA guanine <=> tRNA queuine + Guanine | cytosol | 2.4.2.29 | gvh:HMPREF9231_0066 | -
biotin carboxylase | ATP + H2CO3 + Holo-[carboxylase] <=> Carboxybiotin-carboxyl-carrier protein + ADP + Phosphate + H+ | cytosol | 6.3.4.14 | gvg:HMPREF0421_21230 | -
dTDPglucose 4-epimerase | dTDPglucose <=> dTDP-galactose | cytosol | 5.1.3.2 | con:TQ29_09885 or gvg:HMPREF0421_21174 | -
CTP:tRNA cytidylyltransferase | tRNA with a 3' cytidine + CTP <=> tRNA with a 3' CC + PPi + H+ | cytosol | 2.7.7.72 | chu:CHU_2535 | -
ATP:tRNA adenylyltransferase | tRNA with a 3' CC + ATP <=> tRNA with a 3' CCA end + PPi + H+ | cytosol | 2.7.7.72 | chu:CHU_2535 | -
2-dehydro-L-idonate:NADP+ 5-oxidoreductase | 2-Dehydro-D-galactonate + NADP <=> 2,5-diketo-D-gluconate + NADPH + H+ | cytosol | 1.1.1.274 | gvg:HMPREF0421_20375 | -
diacylglycerol kinase (n-C16:0) | 1,2-Diacyl-sn-glycerol dihexadecanoyl + ATP <=> 1,2-dihexadecanoyl-sn-glycerol 3-phosphate + ADP | cytosol | 2.7.1.107 | - | -
Phospholipase A1 (phosphatidate, n-C16:0) (periplasm) | H2O + 1,2-dihexadecanoyl-sn-glycerol 3-phosphate <=> H+ + Palmitate + 2-hexadecanoyl-sn-glycerol 3-phosphate | cytosol | 3.1.1.32 | - | -
Lysophospholipase L2 (2-acylglycerophosphotidate, n-C16:0) | 2-hexadecanoyl-sn-glycerol 3-phosphate + H2O <=> 2 H+ + Glycerol-3-phosphate + Palmitate | cytosol | 3.1.1.5 | - | -
Phosphatidylglycerol synthase (n-C16:0) | CDP-1,2-dihexadecanoylglycerol + Glycerol-3-phosphate <=> Phosphatidylglycerophosphate dihexadecanoyl + CMP | cytosol | 2.7.8.5 | - | -
Lipid composition | 0.005 Phosphatidylglycerophosphate ditetradecanoyl + 0.005 Phosphatidylglycerophosphate dihexadecanoyl + 0.005 Phosphatidylglycerol dioctadecanoyl + 0.005 Diglucosyl-1,2 dipalmitoylglycerol + 0.005 Diglucosyl-1,2 dimyristoylglycerol + 0.005 Monoglucosyl-1,2 dipalmitoylglycerol + 0.005 Monoglucosyl-1,2 dimyristoylglycerol => Lipid | cytosol | - | - | -
Phosphatidylglycerol synthase (n-C14:0) | Glycerol-3-phosphate + CDP-1,2-ditetradecanoylglycerol <=> Phosphatidylglycerophosphate ditetradecanoyl + CMP | cytosol | 2.7.8.5 | - | -
glycerol-3-phosphate acyltransferase (C14:0) | Glycerol-3-phosphate + Myristoyl-ACP <=> ACP + 1-tetradecanoyl-sn-glycerol 3-phosphate | cytosol | 2.3.1.15 | - | -
1-tetradecanoyl-sn-glycerol 3-phosphate O-acyltransferase (n-C14:0) | 1-tetradecanoyl-sn-glycerol 3-phosphate + H+ + Myristoyl-ACP <=> 1,2-ditetradecanoyl-sn-glycerol 3-phosphate + ACP | cytosol | 2.3.1.51 | - | -
CDP-Diacylglycerol pyrophostatase (n-C14:0) | CDP-1,2-ditetradecanoylglycerol + H2O <=> 1,2-ditetradecanoyl-sn-glycerol 3-phosphate + CMP + H+ | cytosol | 3.6.1.26 | - | -
diacylglycerol kinase (n-C14:0) | 1,2-Diacyl-sn-glycerol ditetradecanoyl + ATP <=> ADP + 1,2-ditetradecanoyl-sn-glycerol 3-phosphate | cytosol | 2.7.1.107 | - | -
CDP-Diacylglycerol pyrophostatase (n-C16:0) | CDP-1,2-dihexadecanoylglycerol + H2O <=> CMP + H+ + 1,2-dihexadecanoyl-sn-glycerol 3-phosphate | cytosol | 3.6.1.26 | - | -
protoporphyrinogen oxidase anaerobic | ProtoporphyrinogenIX <=> 6 H+ + Protoporphyrin | cytosol | - | - | -
Protoporphyrinogen oxidase | 3 O2 + 6 H+ + ProtoporphyrinogenIX <=> 6 H2O + Protoporphyrin | cytosol | 1.3.3.4 | - | -
UDP-N-acetylmuramate:L-alanyl-gamma-D-glutamyl-meso-diaminopimelate-D-alanine ligase | L-alanine-D-glutamate-meso-2,6-diaminoheptanedioate-D-alanine + ATP + UDP-MurNAc <=> UDP-N-acetylmuramoyl-L-alanyl-D-gamma-glutamyl-meso-2,6-diaminopimelate-D-alanine + ADP + Phosphate + H+ | cytosol | - | - | -
UDP-N-acetylmuramoyl-L-alanyl-D-gamma-glutamyl-meso-2,6-diaminopimelate-D-alanine L,D-carboxypeptidase | UDP-N-acetylmuramoyl-L-alanyl-D-gamma-glutamyl-meso-2,6-diaminopimelate-D-alanine + H2O <=> D-Alanine + UDP-N-acetylmuramoyl-L-alanyl-D-gamma-glutamyl-meso-2-6-diaminopimelate | cytosol | - | - | -
fatty-acid--CoA ligase (n-C24:0), peroxisomal | tetracosanoate + ATP + CoA => Lignoceroyl-CoA + PPi + AMP + H+ | cytosol | - | - | -
fatty acid oxidation (tetradecansoyl-CoA), peroxisomal | 3 H2O + 3 NAD + 3 O2 + 3 CoA + Lignoceroyl-CoA <=> 3 NADH + 3 Acetyl-CoA + 3 H2O2 + 3 H+ + strcoa | cytosol | - | - | -
Fatty acid oxidation (double bond on odd num. carbon), peroxisomal | 6 H2O + 6 NAD + 5 O2 + 6 CoA + Tetradecenoyl-CoA <=> 6 NADH + 7 Acetyl-CoA + 5 H2O2 + 7 H+ | cytosol | - | - | -
Peptidoglycan synthesis | Undecaprenyl-diphospho-N-acetylmuramoyl-(N-acetylglucosamine)-L-alanyl-gamma-D-glutamyl-L-lysyl-D-alanyl-D-alanine + Undecaprenyl-diphospho-N-acetylmuramoyl--N-acetylglucosamine-L-ala-D-glu-meso-2-6-diaminopimeloyl-D-ala-D-ala + 4 ATP + H2O => generic peptidoglycan (mass) + Bactoprenyl diphosphate + 0.5 D-Alanine + 4 ADP + 4 Phosphate | cytosol | - | - | -
undecaprenyl-diphosphate synthase | (E,E,E,E,E,E,E,Z,Z) Decaprenyl diphosphate + Isopentenyldiphosphate <=> PPi + H+ + Bactoprenyl diphosphate | cytosol | - | - | -
Gram positive cell wall biosynthesis | 0.05 Teichoic acid + 1.5 generic peptidoglycan (mass) => Cell Wall polymer | cytosol | - | - | -
Phospholipase A2 (phosphatidylglycerol, n-C18:0) (periplasm) | Phosphatidylglycerol dioctadecanoyl + H2O <=> 1-Acyl-sn-glycero-3-phosphoglycerol octadecanoyl + H+ + ocdca | cytosol | 3.1.1.4 | - | -
Lysophospholipase L1 (2-acylglycerophosphoglycerol, n-C18:0) (periplasm) | 1-Acyl-sn-glycero-3-phosphoglycerol octadecanoyl + H2O <=> Glycerophosphoglycerol + H+ + ocdca | cytosol | 3.1.1.5 | - | -
Teichoic acid biosynthesis | N-Acetyl-beta-D-mannosaminyl-1,4-N-acetyl-D- glucosaminyldiphosphoundecaprenol + CDPglycerol => Teichoic acid + CMP | cytosol | - | - | -
RNA transcription | 0.5 CTP + 0.5 UTP + 2 ATP + 0.5 GTP + H2O => RNA transcription + 2 ADP + 2 Phosphate + PPi | cytosol | - | - | -
CTP:D-fructose-6-phosphate 1-phosphotransferase | CTP + 6-O-phosphonato-beta-D-fructofuranose <=> 1,6-di-O-phosphonato-beta-D-fructofuranose + H+ + CDP | cytosol | 2.7.1.11 | - | -
UTP:D-fructose-6-phosphate 1-phosphotransferase | UTP + 6-O-phosphonato-beta-D-fructofuranose <=> UDP + H+ + 1,6-di-O-phosphonato-beta-D-fructofuranose | cytosol | 2.7.1.11 | - | -
DNA replication | dATP + 0.5 dCTP + TTP + 0.5 dGTP + 4 ATP + H2O => DNA replication + 4 ADP + 4 Phosphate + PPi | cytosol | - | - | -
AcylCarrierProteinSynthase | H2O + CoA => Adenosine 3-5-bisphosphate + 2 H+ + Phosphopantetheine | cytosol | - | - | -
3'(2'),5'-BISPHOSPHATE-NUCLEOTIDASE-RXN | Adenosine 3-5-bisphosphate + H2O => Phosphate + AMP | cytosol | 3.1.3.7 | dal:Dalk_2742 or gvg:HMPREF0421_20492 or kst:KSMBR1_2007 | -
(E)-Octaprenyl-Diphosphate:Isopentenyl-Diphosphate Octaprenyltranstransferase | Isopentenyldiphosphate + Farnesylfarnesylgeraniol => Solanesyl diphosphate + PPi + H+ | cytosol | 2.5.1.-, 2.5.1.84, 2.5.1.85 | - | -
OPPSYN-RXN | Isopentenyldiphosphate + Solanesyl diphosphate => PPi + H+ + (2E,6E,10E,14E,18E,22E,26E,30E,34E)-3,7,11,15,19,23,27,31,35,39-decamethyltetraconta-2,6,10,14,18,22,26,30,34,38-decaen-1-yl diphosphate | cytosol | 2.5.1.- | - | -
undecaprenyl-diphosphate synthase | (2E,6E,10E,14E,18E,22E,26E,30E,34E)-3,7,11,15,19,23,27,31,35,39-decamethyltetraconta-2,6,10,14,18,22,26,30,34,38-decaen-1-yl diphosphate + Isopentenyldiphosphate => PPi + H+ + Bactoprenyl diphosphate | cytosol | - | - | -
Sodium Pump | H2O [extracellular] + 3 Na+ [extracellular] + ATP [cytosol] + 2 K+ [extracellular] <=> ADP [cytosol] + Phosphate [cytosol] + H+ [cytosol] + 2 K+ [cytosol] + 3 Na+ [cytosol] | several | 3.6.3.9, 7.2.2.l | - | -
Hydrogen-sulfide:ferredoxin oxidoreductase | 3 H2O + Selenide + 6 Oxidizedferredoxin <=> 7 H+ + Selenite + 6 Reducedferredoxin | cytosol | 1.8.7.1 | - | -
Hydrogen selenide:NADP+ oxidoreductase | 3 H2O + 3 NADPH + Selenide <=> 3 NADP + 10 H+ + Selenite | cytosol | 1.8.1.2 | - | -
rxn11511 | H2O + Fructoselysine 6-phosphate <=> L-Lysine + D-glucose-6-phosphate | cytosol | 3.5.-.- | - | -
L-Aspartate:ammonia ligase (ADP-forming) | ATP + NH3 + L-Aspartate => L-Asparagine + ADP + Phosphate + H+ | cytosol | 6.3.1.4 | - | -
Decaprenyl diphosphate synthase | 7 Isopentenyldiphosphate + Farnesyldiphosphate <=> 7 PPi + 7 H+ + (E,E,E,E,E,E,E,Z,Z) Decaprenyl diphosphate | cytosol | - | - | -
aminopeptidase (pro-gly) | L-Prolinylglycine + H2O => Glycine + 2 H+ + L-Proline | cytosol | 3.4.11.2 | - | -
palmitoyl-UDP-glucosyltransferase (monoglucosyl) | UDP-glucose + 1,2-Diacyl-sn-glycerol dihexadecanoyl <=> UDP + Monoglucosyl-1,2 dipalmitoylglycerol | cytosol | - | - | -
palmitoyl-UDP-glucosyltransferase (diglucosyl) | Monoglucosyl-1,2 dipalmitoylglycerol + UDP-glucose <=> Diglucosyl-1,2 dipalmitoylglycerol + UDP | cytosol | - | - | -
myristoyl-UDP-glucosyltransferase (monoglucosyl) | UDP-glucose + 1,2-Diacyl-sn-glycerol ditetradecanoyl <=> UDP + Monoglucosyl-1,2 dimyristoylglycerol | cytosol | - | - | -
myristoyl-UDP-glucosyltransferase (diglucosyl) | Monoglucosyl-1,2 dimyristoylglycerol + UDP-glucose <=> Diglucosyl-1,2 dimyristoylglycerol + UDP | cytosol | - | - | -
Utp-Monosaccharide-1-Phosphate Uridylyltransferase | UTP + N-Acetyl-D-glucosamine1-phosphate <=> PPi + UDP-N-acetyl-D-mannosamine | cytosol | 2.7.7.64 | - | -
Nicotinate Nucleotide Pyrophosphate Phosphoribosyltransferase Carboxylating | H+ + 5 PRPP + 3 Quinolinate => 6 PPi + 13 CO + 3 Nicotinate ribonucleotide | cytosol | - | - | -
5',5'''-P-1,P-4-tetraphosphate phosphorylase | ADP + GTP + H+ <=> H2O + Phosphate + AppppA | cytosol | - | - | -
rxn41785_c | NAD + 2 Formate + 2 Oxidized-ferredoxins <=> NADH + 2 CO2 + H+ + 2 Reduced-ferredoxins | cytosol | 1.17.1.11 | - | -
rxn41598_c | 40 H2O + 40 ATP + N2 + 12 Reduced-ferredoxins <=> 40 ADP + 40 Phosphate + 2 NH3 + 26 H+ + 3 H2 + 12 Oxidized-ferredoxins | cytosol | 1.18.6.2 | - | -